One subsystem of KBase model GCF_000973725.1, a genome-scale metabolic model of Pontibacter korlensis: 7 reactions and 11 genes.
The model file names no subsystems; reactions are grouped by the subsystem or pathway that their identifiers have in BiGG, VMH, KEGG or MetaCyc, so a group may be only a fragment of its pathway.

reaction | equation | compartment | EC | gene rule | PMID
Cadmium-translocating P-type ATPase | H2O [cytosol] + ATP [cytosol] + Cd2+ [cytosol] => ADP [cytosol] + Phosphate [cytosol] + H+ [cytosol] + Cd2+ [extracellular space] | several | 3.6.3.3, 3.6.3.46, 3.A.3.-.- | PKOR_RS23840 and PKOR_RS16090 and PKOR_RS13310 and PKOR_RS20565 | -
iron (II) transport via ABC system | H2O [cytosol] + ATP [cytosol] + Fe2+ [extracellular space] => ADP [cytosol] + Phosphate [cytosol] + H+ [cytosol] + Fe2+ [cytosol] | several | - | PKOR_RS04625 | -
phosphate-transporting ATPase | H2O [cytosol] + ATP [cytosol] + Phosphate [extracellular space] <=> ADP [cytosol] + 2 Phosphate [cytosol] + H+ [cytosol] | several | 3.6.3.27, 3.A.1.7.-, 7.3.2.1 | PKOR_RS07815 and PKOR_RS07820 and PKOR_RS04490 and PKOR_RS07825 and PKOR_RS07830 | -
sulfate-transporting ATPase | H2O [cytosol] + ATP [cytosol] + Sulfate [extracellular space] => ADP [cytosol] + Phosphate [cytosol] + Sulfate [cytosol] + H+ [cytosol] | several | 3.6.3.25 | PKOR_RS14380 | -
ATP phosphohydrolase (ferric-ion-transporting) | H2O [cytosol] + ATP [cytosol] + fe3 [extracellular space] => ADP [cytosol] + Phosphate [cytosol] + H+ [cytosol] + fe3 [cytosol] | several | 3.6.3.30, 7.2.2.e | - | -
Mercury (Hg+2) ABC transporter | H2O [cytosol] + ATP [cytosol] + Hg2+ [cytosol] => ADP [cytosol] + Phosphate [cytosol] + H+ [cytosol] + Hg2+ [extracellular space] | several | - | PKOR_RS23840 and PKOR_RS16090 and PKOR_RS13310 and PKOR_RS20565 | -
thiosulfate transport via ABC system | H2O [cytosol] + ATP [cytosol] + H2S2O3 [extracellular space] => ADP [cytosol] + Phosphate [cytosol] + H+ [cytosol] + H2S2O3 [cytosol] | several | 3.6.3.25, 7.3.2.d | PKOR_RS14380 | -

Subsystem: Inorganic Ion Transport and Metabolism